AGORA2 Enterococcus faecium E2560: Nucleotide salvage pathway
Organism: Enterococcus faecium E2560
4 reactions and 4 genes.

reaction | equation | compartment | EC | gene rule | PMID
Adenine Phosphoribosyltransferase | Adenine + 5-Phospho-alpha-D-ribose 1-diphosphate => AMP + Diphosphate | cytosol | 2.4.2.7, 2.4.2.8 | OM7_RS10955 | -
Guanine Phosphoribosyltransferase | Guanine + 5-Phospho-alpha-D-ribose 1-diphosphate => GMP + Diphosphate | cytosol | 2.4.2.22, 2.4.2.7, 2.4.2.8 | OM7_RS19825 | -
Hypoxanthine Phosphoribosyltransferase (Hypoxanthine) | Hypoxanthine + 5-Phospho-alpha-D-ribose 1-diphosphate => IMP + Diphosphate | cytosol | 2.4.2.8 | OM7_RS19825 | -
uracil phosphoribosyltransferase | 5-Phospho-alpha-D-ribose 1-diphosphate + uracil => Diphosphate + UMP | cytosol | 2.4.2.9 | OM7_RS10745 and (OM7_RS10745 or OM7_RS17760) | -